MetaCyc:TCA cycle variation V (plant) in an organism or community that the file does not name
Subsystem of Model Exported from COBRA Toolbox (emilpaulitz/PCM), a genome-scale metabolic model of an organism or community that the file does not name. It holds 5 reactions and 10 genes.

- NAD+ + Malate => NADH + CO2, carbon dioxide + Pyruvate in the chloroplast. (S)-malate:NAD+ oxidoreductase (decarboxylating) (EC 1.1.1.38, 1.1.1.39), no gene assigned. Rhea 12653, 12654; KEGG R00214; MetaNetX MNXR101446. Imported from aragem model, gpr from Uniprot
- Malate <=> H2O, water + Fumarate in the chloroplast. (S)-malate hydro-lyase (fumarate-forming) (EC 4.2.1.2), encoded by A0A178U603. Rhea 12460, 12461; KEGG R01082; MetaNetX MNXR99705. Imported from aragem model, gpr from Uniprot
- H2O, water + [FA0705] CoA 2:0 [Acetyl coenzyme A] + Oxaloacetate => CoA + H+, proton + Citrate in the chloroplast. acetyl-CoA:oxaloacetate C-acetyltransferase (thioester-hydrolysing) (EC 2.3.3.1, 2.3.3.3, 2.3.3.5, 2.3.3.16), encoded by lcl_OU466860.2_prot_CAH2058038.1_321 or lcl_OU466861.1_prot_CAH2063447.1_260. Rhea 16845, 16846; KEGG R00351; MetaNetX MNXR190844.
- Citrate <=> H2O, water + cis-Aconitate in the chloroplast. citrate hydro-lyase (cis-aconitate-forming) (EC 4.2.1.3), encoded by TAV2_LOCUS10536 or lcl_OU466859.2_prot_CAH2052212.1_772. Rhea 10228, 10229; KEGG R01325; MetaNetX MNXR154367.
- NAD+ + CoA + alpha-Ketoglutarate, 2-Oxoglutarate => NADH + CO2, carbon dioxide + Succinyl-CoA in the chloroplast. 2-oxoglutarate:NAD+ 2-oxidoreductase (CoA-succinylating); (EC 1.2.1.105), encoded by GRMZM2G152958_T02.CDS or GRMZM2G152958_T01.CDS or GRMZM2G145595_T02.CDS or GRMZM2G145595_T01.CDS or GRMZM2G073774_T01.CDS. Rhea 27786, 27787; KEGG R08549; MetaNetX MNXR190634. Evidence and GPR from Uniprot or BRENDA

Genes: lcl_OU466860.2_prot_CAH2058038.1_321, lcl_OU466861.1_prot_CAH2063447.1_260, TAV2_LOCUS10536, lcl_OU466859.2_prot_CAH2052212.1_772, A0A178U603, GRMZM2G152958_T02.CDS, GRMZM2G152958_T01.CDS, GRMZM2G145595_T02.CDS, GRMZM2G145595_T01.CDS, GRMZM2G073774_T01.CDS